Pathway: Tyrosine metabolism - Caulobacter sp. ErkDOM-YI
KEGG pathway caue00350
Organism: Caulobacter sp. ErkDOM-YI (Prokaryotes > Bacteria > Alphaproteobacteria > Caulobacter)
The steps and any description are KEGG's general ones. This genome's genes are matched to them by orthology.
Only part of this genome's gene assignments is listed here.
Class: Metabolism > Amino acid metabolism

[Reactions]
- L-Tyrosine <=> 3-(4-Hydroxyphenyl)pyruvate. L-Tyrosine + 2-Oxoglutarate <=> 3-(4-Hydroxyphenyl)pyruvate + L-Glutamate (R00734, EC 2.6.1.9). Catalysed by histidinol-phosphate aminotransferase: hisC (ACN2C6_06175), hisC (ACN2C6_11720).
- 4-Maleylacetoacetate <=> 4-Fumarylacetoacetate (R03181, EC 5.2.1.2). Catalysed by maleylacetoacetate isomerase: maiA (ACN2C6_18735).
